One carbon pool by folate in Capnocytophaga sp. ChDC OS43
Subsystem of 209053.3 (emmamglass/ProbioticsAndWomensHealth), a genome-scale metabolic model of Capnocytophaga sp. ChDC OS43. It holds 14 reactions and 12 genes.
The model file names no subsystems; reactions are grouped by the subsystem or pathway that their identifiers have in BiGG, VMH, KEGG or MetaCyc, so a group may be only a fragment of its pathway.
Gene identifiers with a prefix, such as capn:CBG49_08235, appear to be sequence matches in KEGG and can belong to other species.

1. 5-Formyltetrahydrofolate Cyclo-Ligase (rxn32228_c), EC 6.3.3.2
   5-Formyltetrahydrofolate + ATP → 5-10-Methenyltetrahydrofolate + ADP + Phosphate  (cytosol)
   Genes: capn:CBG49_08235 or lpil:LIP_0154

2. N2-Formyl-N1-(5-phospho-D-ribosyl)glycinamide formyltransferase (rxn35343_c), EC 2.1.2.2
   N-Formyl-GAR + 2 H+ + Tetrahydrofolate ⇌ GAR + H2O + 5-10-Methenyltetrahydrofolate  (cytosol)
   Genes: capn:CBG49_03545

3. Methenyltetrahydrofolate Cyclohydrolase (rxn35246_c), EC 3.5.4.9
   H+ + 10-Formyltetrahydrofolate ⇌ H2O + 5-10-Methenyltetrahydrofolate  (cytosol)
   Genes: capn:CBG49_08000 or pbk:Back11_04660

4. Methylenetetrahydrofolate Dehydrogenase (Nadp+) (rxn32777_c), EC 1.5.1.5
   NADPH + 5-10-Methenyltetrahydrofolate ⇌ NADP + 5-10-Methylenetetrahydrofolate  (cytosol)
   Genes: capn:CBG49_08000 or pbk:Back11_04660

5. 5-Methyltetrahydrofolate:Nad+ Oxidoreductase (rxn35346_c), EC 1.5.1.20
   NADH + H+ + 5-10-Methylenetetrahydrofolate ⇌ NAD + 5-Methyltetrahydrofolate  (cytosol)
   Genes: capn:CBG49_14360

6. 5,10-methylenetetrahydrofolate reductase (FADH)-(NADP) (rxn31870_c), EC 1.5.1.20
   NADPH + H+ + 5-10-Methylenetetrahydrofolate ⇌ NADP + 5-Methyltetrahydrofolate  (cytosol)
   Genes: capn:CBG49_14360

7. Formate--Tetrahydrofolate Ligase (rxn31923_c), EC 6.3.4.3
   ATP + Formate + Tetrahydrofolate ⇌ ADP + Phosphate + 10-Formyltetrahydrofolate  (cytosol)
   Genes: capn:CBG49_05355

8. 10-Formyltetrahydrofolate:L-methionyl-tRNA N-formyltransferase (rxn30128_c), EC 2.1.2.9
   L-Methionyl-tRNA + 10-Formyltetrahydrofolate ⇌ N-Formylmethionyl-tRNA + H+ + Tetrahydrofolate  (cytosol)
   Genes: srb:P148_SR1C001G0826 or capn:CBG49_13680 or esi:Exig_1926

9. 5,6,7,8-Tetrahydrofolate:Nadp+ Oxidoreductase (rxn12649_c), EC 1.5.1.3
   Folate + 2 NADPH + 2 H+ ⇌ 2 NADP + Tetrahydrofolate  (cytosol)
   Genes: capn:CBG49_05985 or marf:CJ739_2084

10. 5,6,7,8-tetrahydrofolate:NADP+ oxidoreductase (rxn30104_c), EC 1.5.1.3
   NADP + Tetrahydrofolate ⇌ NADPH + H+ + Dihydrofolate  (cytosol)
   Genes: capn:CBG49_05985 or marf:CJ739_2084

11. Dihydrofolate:NAD+ oxidoreductase (rxn01601_c), EC 1.5.1.3
   Dihydrofolate + NAD ⇌ NADH + H+ + Folate  (cytosol)
   Genes: capn:CBG49_05985 or marf:CJ739_2084

12. 5,6,7,8-Tetrahydrofolate:NAD+ oxidoreductase (rxn14120_c), EC 1.5.1.3
   2 NAD + Tetrahydrofolate ⇌ 2 NADH + 2 H+ + Folate  (cytosol)
   Genes: capn:CBG49_05985 or marf:CJ739_2084

13. Dihydrofolate:NADP+ oxidoreductase (rxn01602_c), EC 1.5.1.3
   NADP + Dihydrofolate ⇌ NADPH + H+ + Folate  (cytosol)
   Genes: capn:CBG49_05985 or marf:CJ739_2084

14. 5,6,7,8-Tetrahydrofolate:NAD+ oxidoreductase (rxn32434_c), EC 1.5.1.3
   NADH + H+ + Dihydrofolate ⇌ NAD + Tetrahydrofolate  (cytosol)
   Genes: capn:CBG49_05985 or marf:CJ739_2084

Genes: capn:CBG49_08235, lpil:LIP_0154, capn:CBG49_05355, srb:P148_SR1C001G0826, capn:CBG49_13680, esi:Exig_1926, capn:CBG49_03545, capn:CBG49_14360, capn:CBG49_05985, marf:CJ739_2084, capn:CBG49_08000, pbk:Back11_04660